One subsystem of 1496.32061.PATRIC.KEGGprot.bhi (csbl/cdifficile_diet_interactions), a genome-scale metabolic model of an organism or community that the file does not name: 5 reactions and 5 genes.
The model file names no subsystems; reactions are grouped by the subsystem or pathway that their identifiers have in BiGG, VMH, KEGG or MetaCyc, so a group may be only a fragment of its pathway.
Gene identifiers with a prefix, such as cdf:CD630_10030, appear to be sequence matches in KEGG and can belong to other species.

- L-Malate ⇌ H2O + Fumarate in the cytosol. Fumarate Hydratase (EC 4.2.1.2), encoded by cdf:CD630_10030 or cdf:CD630_10040.
- Succinate + Q ⇌ QH2 + Fumarate in the cytosol. Complex_II (EC 1.3.5.1), encoded by abae:CL176_02520.
- Citrate ⇌ H2O + cis-Aconitate in the cytosol. Aconitate Hydratase (EC 4.2.1.3, 4.2.1.4), encoded by cdc:CD196_0782.
- cis-Aconitate + H2O ⇌ Isocitrate in the cytosol. Aconitate Hydratase, Cytoplasmic, Putative / Citrate Hydro-Lyase/Aconitase, Putative (EC 4.2.1.3), encoded by cdc:CD196_0782.
- ATP + Pyruvate + H2CO3 → ADP + Phosphate + Oxaloacetate + H+ in the cytosol. Pyruvic Carboxylase (EC 6.4.1.1), encoded by cdf:CD630_00210.

Subsystem: Citrate cycle (TCA cycle)